One subsystem of KBase model GCF_000832985.1, a genome-scale metabolic model of Priestia megaterium NBRC 15308 = ATCC 14581: 3 reactions and 15 genes.
The model file names no subsystems; reactions are grouped by the subsystem or pathway that their identifiers have in BiGG, VMH, KEGG or MetaCyc, so a group may be only a fragment of its pathway.

1. ATP:glycerol 3-phosphotransferase, EC 2.7.1.30
   ATP + Glycerol <=> ADP + H+ + Glycerol-3-phosphate  (cytosol)
   Genes: BG04_RS14155

2. Glycerol:NAD+ oxidoreductase, EC 1.1.1.-, 1.1.1.1, 1.1.1.21
   NAD + Glycerol <=> NADH + H+ + D-Glyceraldehyde  (cytosol)
   Genes: BG04_RS26230 and BG04_RS14095 and BG04_RS02175 and BG04_RS25140 and BG04_RS19725 and BG04_RS25845 and BG04_RS12775 and BG04_RS03530

3. D-Glyceraldehyde:NAD+ oxidoreductase, EC 1.2.1.3
   H2O + NAD + D-Glyceraldehyde => NADH + 2 H+ + Glycerate  (cytosol)
   Genes: BG04_RS28415 and BG04_RS22865 and BG04_RS19200 and BG04_RS21450 and BG04_RS01825 and BG04_RS21975

Subsystem: Glycerolipid metabolism